One subsystem of AGORA2 Lachnoclostridium nov ERR2230151, a genome-scale metabolic model of Lachnoclostridium nov ERR2230151, version 2.01: 11 reactions and 9 genes.
Reactions are grouped by the subsystem they have in other AGORA2 strains.

1. 3,4-Dihydroxy-2-butanone-4-phosphate synthase, EC 4.1.99.12
   D-ribulose 5-phosphate(2-) => 3,4-dihydroxy-2-butanone 4-phosphate + Formate + H+  (cytoplasm)
   Genes: ERR2230151.contigs.RAST.CDS.3581 and ERR2230151.contigs.RAST.CDS.3581
   MetaNetX MNXR26412

2. riboflavin synthase, EC 2.5.1.9
   4-(1-D-Ribitylamino)-5-aminouracil + 3,4-dihydroxy-2-butanone 4-phosphate => 6,7-Dimethyl-8-(1-D-ribityl)lumazine + 2 H2O + phosphate  (cytoplasm)
   Genes: ERR2230151.contigs.RAST.CDS.3582
   MetaNetX MNXR82301

3. riboflavin synthase, EC 2.5.1.9
   2 6,7-Dimethyl-8-(1-D-ribityl)lumazine => 4-(1-D-Ribitylamino)-5-aminouracil + Riboflavin  (cytoplasm)
   Genes: ERR2230151.contigs.RAST.CDS.3580
   MetaNetX MNXR84099

4. Riboflavin Kinase, EC 2.7.1.26
   ATP + Riboflavin => ADP + FMN + H+  (cytoplasm)
   Genes: ERR2230151.contigs.RAST.CDS.3722 and ERR2230151.contigs.RAST.CDS.3722
   KEGG R00549; MetaNetX MNXR103429

5. FMN Adenylyltransferase, EC 2.7.7.2
   ATP + FMN + H+ => FAD + Diphosphate  (cytoplasm)
   Genes: ERR2230151.contigs.RAST.CDS.3722 and ERR2230151.contigs.RAST.CDS.3722
   Rhea 17240; KEGG R00161; MetaNetX MNXR95501

6. Ferroxidase, EC 1.16.3.1
   4 Fe2+ + 4 H+ + O2 => 4 Fe3+ + 2 H2O  (cytoplasm)
   Genes: ERR2230151.contigs.RAST.CDS.2044
   MetaNetX MNXR2250

7. GTP cyclohydrolase II, EC 3.5.4.25
   GTP + 3 H2O => 2,5-Diamino-6-hydroxy-4-(5-phosphoribosylamino)-pyrimidine + Formate + 2 H+ + Diphosphate  (cytoplasm)
   Genes: ERR2230151.contigs.RAST.CDS.3581
   MetaNetX MNXR2835

8. diaminohydroxyphosphoribosylaminopyrimidine deaminase, EC 3.5.4.26
   2,5-Diamino-6-hydroxy-4-(5-phosphoribosylamino)-pyrimidine + H2O + H+ => 5-Amino-6-(5-phosphoribosylamino)uracil + Ammonium  (cytoplasm)
   Genes: ERR2230151.contigs.RAST.CDS.3579 and ERR2230151.contigs.RAST.CDS.3579
   MetaNetX MNXR82287

9. 5-amino-6-(5-phosphoribosylamino)uracil reductase, EC 1.1.1.193
   5-Amino-6-(5-phosphoribosylamino)uracil + H+ + NADPH => 5-Amino-6-(5-phosphoribitylamino)uracil + NADP+  (cytoplasm)
   Genes: ERR2230151.contigs.RAST.CDS.3579
   MetaNetX MNXR745

10. GTP diphosphokinase, EC 2.7.6.5
   ATP + GTP => AMP + Guanosine 3-diphosphate 5-triphosphate + H+  (cytoplasm)
   Genes: ERR2230151.contigs.RAST.CDS.1380 or ERR2230151.contigs.RAST.CDS.176
   MetaNetX MNXR69192

11. 5-Nucleotidase (dTMP), EC 3.1.3.35, 3.1.3.5, 3.1.3.89
   H2O + NMN => phosphate + N-Ribosylnicotinamide  (cytoplasm)
   Genes: ERR2230151.contigs.RAST.CDS.1385
   MetaNetX MNXR15016

Subsystem: Vitamin B2 metabolism